One subsystem of Path2Models BMID000000142344, a genome-scale metabolic model of Solibacillus silvestris (strain StLB046): 18 reactions and 15 genes.
The model assigns no subsystems; reactions are grouped by the KEGG pathway of their KEGG reaction, so a group may be only a fragment of its pathway. Arrows are two-way because the pipeline did not curate directions.

- D-fructofuranose 1,6-bisphosphate(4-) <-> D-glyceraldehyde 3-phosphate + glycerone phosphate in the intracellular. D-fructose-1,6-bisphosphate D-glyceraldehyde-3-phosphate-lyase (glycerone-phosphate-forming) (EC 4.1.2.13), encoded by SSIL_3397.
- H(+) + NADH(2-) + 3-phosphonato-D-glyceroyl phosphate(4-) <-> D-glyceraldehyde 3-phosphate + NAD(+) + phosphate in the intracellular. D-glyceraldehyde-3-phosphate:NAD+ oxidoreductase (phosphorylating) (EC 1.2.1.12, 1.2.1.13, 1.2.1.59), encoded by SSIL_0773 or SSIL_1201.
- glycerone phosphate <-> D-glyceraldehyde 3-phosphate in the intracellular. D-glyceraldehyde-3-phosphate aldose-ketose-isomerase (EC 5.3.1.1), encoded by SSIL_0775.
- sedoheptulose 7-phosphate(2-) + D-glyceraldehyde 3-phosphate <-> D-xylulose 5-phosphate(2-) + D-ribose 5-phosphate in the intracellular. Sedoheptulose-7-phosphate:D-glyceraldehyde-3-phosphate glycolaldehyde transferase (EC 2.2.1.1), encoded by SSIL_1560.
- D-ribulose 5-phosphate(2-) <-> D-ribose 5-phosphate in the intracellular. D-ribose-5-phosphate aldose-ketose-isomerase (EC 5.3.1.20, 5.3.1.6), encoded by SSIL_3383.
- D-xylulose 5-phosphate(2-) <-> D-ribulose 5-phosphate(2-) in the intracellular. D-Ribulose-5-phosphate 3-epimerase (EC 5.1.3.1), encoded by SSIL_3047.
- D-xylulose 5-phosphate(2-) + D-erythrose 4-phosphate(2-) <-> D-glyceraldehyde 3-phosphate + beta-D-fructofuranose 6-phosphate(2-) in the intracellular. D-Fructose 6-phosphate:D-glyceraldehyde-3-phosphate glycolaldehyde transferase (EC 2.2.1.1), encoded by SSIL_1560.
- H(+) + 3-phosphonato-D-glyceroyl phosphate(4-) + NADPH <-> NADP(+) + D-glyceraldehyde 3-phosphate + phosphate in the intracellular. D-glyceraldehyde-3-phosphate:NADP+ oxidoreductase (phosphorylating) (EC 1.2.1.13, 1.2.1.59), encoded by SSIL_0773 or SSIL_1201.
- H(+) + oxaloacetate + NADPH <-> NADP(+) + (S)-malate in the intracellular. (S)-malate:NADP+ oxidoreductase (EC 1.1.1.299, 1.1.1.82), encoded by SSIL_1187.
- H(+) + NADH(2-) + oxaloacetate <-> NAD(+) + (S)-malate in the intracellular. (S)-malate:NAD+ oxidoreductase (EC 1.1.1.299, 1.1.1.37, 1.1.1.38), encoded by SSIL_1187.
- NAD(+) + (S)-malate <-> NADH(2-) + CO(2) + pyruvate in the intracellular. (S)-malate:NAD+ oxidoreductase (decarboxylating) (EC 1.1.1.38, 1.1.1.39, 1.1.1.40, 4.1.1.3), encoded by SSIL_2650.
- CO(2) + ADP + phosphoenolpyruvate <-> ATP + oxaloacetate in the intracellular. ATP:oxaloacetate carboxy-lyase (transphosphorylating;phosphoenolpyruvate-forming) (EC 4.1.1.49), encoded by SSIL_1106.
- oxaloacetate + L-glutamate <-> 2-oxoglutarate + L-aspartate(1-) in the intracellular. L-Aspartate:2-oxoglutarate aminotransferase (EC 2.6.1.1), encoded by SSIL_2687.
- pyruvate + L-glutamate <-> 2-oxoglutarate + L-alanine zwitterion in the intracellular. L-Alanine:2-oxoglutarate aminotransferase (EC 2.6.1.2), encoded by SSIL_1170 or SSIL_2687.
- H(+) + oxaloacetate + phosphate <-> CO(2) + H2O + phosphoenolpyruvate in the intracellular. phosphate:oxaloacetate carboxy-lyase (adding phosphate;phosphoenolpyruvate-forming) (EC 4.1.1.31), encoded by SSIL_1106.
- H2O + D-fructofuranose 1,6-bisphosphate(4-) <-> beta-D-fructofuranose 6-phosphate(2-) + phosphate in the intracellular. D-Fructose-1,6-bisphosphate 1-phosphohydrolase (EC 3.1.3.11), encoded by SSIL_3394 or SSIL_1181.
- D-erythrose 4-phosphate(2-) + glycerone phosphate <-> sedoheptulose 1,7-bisphosphate(4-) in the intracellular. Sedoheptulose 1,7-bisphosphate D-glyceraldehyde-3-phosphate-lyase (EC 4.1.2.-, 4.1.2.13), encoded by SSIL_3397.
- 3-phosphonato-D-glyceroyl phosphate(4-) + ADP <-> 3-phospho-D-glycerate + ATP in the intracellular. ATP:3-phospho-D-glycerate 1-phosphotransferase (EC 2.7.2.3), encoded by SSIL_0774.

Genes: SSIL_3397, SSIL_0773, SSIL_1201, SSIL_0775, SSIL_3394, SSIL_1181, SSIL_0774, SSIL_1106, SSIL_1187, SSIL_1560, SSIL_3383, SSIL_3047, SSIL_2687, SSIL_2650, SSIL_1170

Subsystem: Carbon fixation in photosynthetic organisms